One subsystem of ZS_bin_11_pep (JianfengLiu1/Biohydrogen_GEMs_iMeta), a genome-scale metabolic model of an organism or community that the file does not name: 18 reactions and 12 genes.
The model file names no subsystems; reactions are grouped by the subsystem or pathway that their identifiers have in BiGG, VMH, KEGG or MetaCyc, so a group may be only a fragment of its pathway.

reaction | equation | compartment | EC | gene rule | PMID
Dihydroxy-acid dehydratase (2,3-dihydroxy-3-methylbutanoate) | (R)-2,3-Dihydroxy-3-methylbutanoate -> 3-Methyl-2-oxobutanoate + H2O | cytosol | 4.2.1.9 | ZS_bin_11_GM000955 | -
2-isopropylmalate synthase | 3-Methyl-2-oxobutanoate + Acetyl-CoA + H2O -> 3-Carboxy-3-hydroxy-4-methylpentanoate + Coenzyme A + H+ | cytosol | 2.3.3.13 | - | -
2-isopropylmalate hydratase | 2-Isopropylmaleate + H2O <-> 3-Carboxy-3-hydroxy-4-methylpentanoate | cytosol | 4.2.1.33 | ZS_bin_11_GM000059 and ZS_bin_11_GM000060 | -
Valine transaminase | 2-Oxoglutarate + L-Valine <-> 3-Methyl-2-oxobutanoate + L-Glutamate | cytosol | 2.6.1.42, 2.6.1.6 | ZS_bin_11_GM001315 | -
Valine-pyruvate aminotransferase | 3-Methyl-2-oxobutanoate + L-Alanine <-> Pyruvate + L-Valine | cytosol | 2.6.1.66 | ZS_bin_11_GM000734 | -
2-aceto-2-hydroxybutanoate synthase | 2-Oxobutanoate + H+ + Pyruvate -> (S)-2-Aceto-2-hydroxybutanoate + CO2 | cytosol | 2.2.1.6 | ZS_bin_11_GM000952 or ZS_bin_11_GM000953 or (ZS_bin_11_GM000952 and ZS_bin_11_GM000953) | -
Ketol-acid reductoisomerase (2-Acetolactate) | (S)-2-Aceto-2-hydroxybutanoate + H+ + Nicotinamide adenine dinucleotide phosphate - reduced <-> (R)-2,3-Dihydroxy-3-methylpentanoate + Nicotinamide adenine dinucleotide phosphate | cytosol | 1.1.1.86 | ZS_bin_11_GM000954 | -
Dihydroxy-acid dehydratase (2,3-dihydroxy-3-methylpentanoate) | (R)-2,3-Dihydroxy-3-methylpentanoate -> (S)-3-Methyl-2-oxopentanoate + H2O | cytosol | 4.2.1.9 | ZS_bin_11_GM000955 | -
Isoleucine transaminase | 2-Oxoglutarate + L-Isoleucine <-> (S)-3-Methyl-2-oxopentanoate + L-Glutamate | cytosol | 2.6.1.42 | ZS_bin_11_GM001315 | -
Leucine transaminase | 2-Oxoglutarate + L-Leucine <-> 4-Methyl-2-oxopentanoate + L-Glutamate | cytosol | 2.6.1.42, 2.6.1.6, 2.6.1.67 | ZS_bin_11_GM001315 | -
Acetolactate synthase | H+ + 2 Pyruvate -> (S)-2-Acetolactate + CO2 | cytosol | 2.2.1.6 | ZS_bin_11_GM000952 or ZS_bin_11_GM000953 or (ZS_bin_11_GM000952 and ZS_bin_11_GM000953) | -
Ketol-acid reductoisomerase (2,3-dihydroxy-3-methylbutanoate) | (R)-2,3-Dihydroxy-3-methylbutanoate + Nicotinamide adenine dinucleotide phosphate <-> (S)-2-Acetolactate + H+ + Nicotinamide adenine dinucleotide phosphate - reduced | cytosol | 1.1.1.383, 1.1.1.86 | ZS_bin_11_GM000954 | -
3-isopropylmalate dehydrogenase | 3-Carboxy-2-hydroxy-4-methylpentanoate + Nicotinamide adenine dinucleotide -> 3-Carboxy-4-methyl-2-oxopentanoate + H+ + Nicotinamide adenine dinucleotide - reduced | cytosol | 1.1.1.85 | ZS_bin_11_GM000061 or ZS_bin_11_GM001177 | -
2-Oxo-4-methyl-3-carboxypentanoate decarboxylation | 3-Carboxy-4-methyl-2-oxopentanoate + H+ -> 4-Methyl-2-oxopentanoate + CO2 | cytosol | 1.1.1.85 | ZS_bin_11_GM000061 or ZS_bin_11_GM001177 (can also be spontaneous) | -
3-isopropylmalate dehydratase | 3-Carboxy-2-hydroxy-4-methylpentanoate <-> 2-Isopropylmaleate + H2O | cytosol | 4.2.1.33 | ZS_bin_11_GM000059 and ZS_bin_11_GM000060 | -
Isovaleryl CoA synthetase | 3-Methylbutanoic acid + ATP + Coenzyme A -> AMP + Isovaleryl-CoA + Diphosphate | cytosol | - | - | -
MB2CFO | Flavin adenine dinucleotide oxidized + 2-methylbutanoyl-CoA -> Trans-2-Methylbut-2-enoyl-CoA + Flavin adenine dinucleotide reduced + 4 H+ | cytosol | - | ZS_bin_11_GM001038 | -
L-threonine deaminase | L-Threonine -> 2-Oxobutanoate + Ammonium | cytosol | 4.3.1.19 | ZS_bin_11_GM000056 | -

Subsystem: Valine, leucine, and isoleucine metabolism